946_or_mb1_mdr_rdr_dp_mb2_lib_bz_fix (JorgeAEP/JorgeEspejel_MasterThesis): Purine metabolism (De novo)
Organism: an organism or community that the file does not name
3 reactions and 4 genes.
The model file names no subsystems; reactions are grouped by the subsystem or pathway that their identifiers have in BiGG, VMH, KEGG or MetaCyc, so a group may be only a fragment of its pathway.

- ATP + Glycine + 5-Phospho-beta-D-ribosylamine <=> ADP + N1-(5-Phospho-D-ribosyl)glycinamide + H+ + Phosphate in the cytosol. Phosphoribosylamine---glycine ligase (EC 6.3.4.13), encoded by DJGOON_04404.
- ATP + 2-(Formamido)-N1-(5-phospho-D-ribosyl)acetamidine => ADP + 5-amino-1-(5-phospho-D-ribosyl)imidazole + H+ + Phosphate in the cytosol. Phosphoribosylformylglycinamidine cyclo-ligase (EC 6.3.3.1), encoded by DJGOON_03167.
- 5-amino-1-(5-phospho-D-ribosyl)imidazole + ATP + CO2 + H2O => 5-amino-1-(5-phospho-D-ribosyl)imidazole-4-carboxylate + ADP + 2 H+ + Phosphate in the cytosol. Phosphoribosylaminoimidazole carboxylase  ATP dependent, encoded by DJGOON_01583 or (DJGOON_01582 and DJGOON_01583).